ModelinRefCondition_oaa_c (bgoli/cbmpy-dev): Threonine and Lysine Metabolism
Organism: an organism or community that the file does not name
10 reactions.
The model file names no subsystems; reactions are grouped by the subsystem or pathway that their identifiers have in BiGG, VMH, KEGG or MetaCyc, so a group may be only a fragment of its pathway.

1. homoserine kinase, EC 2.7.1.39
   ATP + L-Homoserine -> ADP + H+ + O-Phospho-L-homoserine  (cytosol)

2. threonine synthase, EC 4.2.3.1
   H2O + O-Phospho-L-homoserine -> Phosphate + L-Threonine  (cytosol)

3. succinyl-diaminopimelate desuccinylase, EC 3.5.1.18
   H2O + N-Succinyl-LL-2,6-diaminoheptanedioate -> LL-2,6-Diaminoheptanedioate + Succinate  (cytosol)

4. diaminopimelate epimerase, EC 5.1.1.7
   LL-2,6-Diaminoheptanedioate <-> meso-2,6-Diaminoheptanedioate  (cytosol)

5. diaminopimelate decarboxylase, EC 4.1.1.20
   H+ + meso-2,6-Diaminoheptanedioate -> CO2 + L-Lysine  (cytosol)

6. lysine decarboxylase, EC 4.1.1.18
   H+ + L-Lysine -> CO2 + 1,5-Diaminopentane  (cytosol)

7. succinyldiaminopimelate transaminase, EC 2.6.1.17
   2-Oxoglutarate + N-Succinyl-LL-2,6-diaminoheptanedioate <-> L-Glutamate + N-Succinyl-2-L-amino-6-oxoheptanedioate  (cytosol)

8. dihydrodipicolinate synthase
   Pyruvate + L-Aspartate 4-semialdehyde -> H+ + 2 H2O + 2,3-Dihydrodipicolinate  (cytosol)

9. dihydrodipicolinate reductase (NADPH), EC 1.3.1.26
   H+ + NADPH + 2,3-Dihydrodipicolinate -> NADP+ + 2,3,4,5-Tetrahydrodipicolinate  (cytosol)

10. tetrahydrodipicolinate succinylase, EC 2.3.1.117
   H2O + 2,3,4,5-Tetrahydrodipicolinate + Succinyl-CoA -> CoA + N-Succinyl-2-L-amino-6-oxoheptanedioate  (cytosol)